Lactobacillus helveticus H10 (Tjmoutinho/Lactobacillus): Tyrosine metabolism
Organism: Lactobacillus helveticus H10
4 reactions and 4 genes.
The model file names no subsystems; reactions are grouped by the subsystem or pathway that their identifiers have in BiGG, VMH, KEGG or MetaCyc, so a group may be only a fragment of its pathway.

1. L-tyrosine carboxy-lyase (tyramine-forming) (rxn00529_c), EC 4.1.1.25, 4.1.1.28
   H+ + L-Tyrosine => CO2 + Tyramine  (cytosol)
   Genes: 767462_._3_._peg_._1094

2. 3,4-Dihydroxy-L-phenylalanine carboxy-lyase (rxn01499_c), EC 4.1.1.25, 4.1.1.28
   H+ + L-Dopa <=> CO2 + Dopamine  (cytosol)
   Genes: 767462_._3_._peg_._1094

3. 4-Hydroxyphenylpyruvate:oxygen oxidoreductase (decarboxylating) (rxn00033_c), EC 1.2.3.13
   O2 + 2 p-hydroxyphenylpyruvate <=> 2 CO2 + 2 4-Hydroxyphenylacetate  (cytosol)
   Genes: 767462_._3_._peg_._503 or 767462_._3_._peg_._504

4. 3,4-Dihydroxyphenylethyleneglycol:NAD+ oxidoreductase (rxn03333_c), EC 1.1.1.1
   NAD + 3,4-Dihydroxyphenylethyleneglycol <=> NADH + H+ + 3,4-Dihydroxymandelaldehyde  (cytosol)
   Genes: 767462_._3_._peg_._1842